A KEGG organism pathway
Organism: Alkalihalobacillus sp. AL-G (Prokaryotes > Bacteria > Bacilli > Alkalihalobacillus)
Projected from a reference pathway through KEGG orthologs, so not all of it need apply to this organism.
Only part of this genome's gene assignments is listed here.

Reactions
* (S)-2-Hydroxyglutarate => 2-Oxoglutarate. (S)-2-Hydroxyglutarate + Quinone <=> 2-Oxoglutarate + Hydroquinone (R12217, EC 1.1.5.13). Catalysed by (S)-2-hydroxyglutarate dehydrogenase: lhgO (MOJ78_20395).
* Acetoacetyl-CoA => Acetyl-CoA. 2 Acetyl-CoA <=> CoA + Acetoacetyl-CoA (R00238, EC 2.3.1.9). Catalysed by acetyl-CoA C-acetyltransferase: MOJ78_12795, MOJ78_19750.
* [Dihydrolipoyllysine-residue succinyltransferase] S-glutaryldihydrolipoyllysine => Glutaryl-CoA. Glutaryl-CoA + Enzyme N6-(dihydrolipoyl)lysine <=> CoA + [Dihydrolipoyllysine-residue succinyltransferase] S-glutaryldihydrolipoyllysine (R02571, EC 2.3.1.61). Catalysed by 2-oxoglutarate dehydrogenase E2 component (dihydrolipoamide succinyltransferase): odhB (MOJ78_11710).
* Enzyme N6-(dihydrolipoyl)lysine => Enzyme N6-(lipoyl)lysine. Enzyme N6-(dihydrolipoyl)lysine + NAD+ <=> Enzyme N6-(lipoyl)lysine + NADH + H+ (R07618, EC 1.8.1.4). Catalysed by dihydrolipoyl dehydrogenase: lpdA (MOJ78_04420), lpdA (MOJ78_09010), lpdA (MOJ78_13120).
* L-Lysine <=> (3S)-3,6-Diaminohexanoate (R00461, EC 5.4.3.2). Catalysed by lysine 2,3-aminomutase: ablA (MOJ78_10600).
* D-Lysine <=> 6-Amino-2-oxohexanoate. D-Lysine + 2-Oxo acid <=> 6-Amino-2-oxohexanoate + D-Amino acid (R02851, EC 2.6.1.21). Catalysed by D-alanine transaminase: dat (MOJ78_10545).
* 4-Trimethylammoniobutanal => 4-Trimethylammoniobutanoate. 4-Trimethylammoniobutanal + NAD+ + H2O <=> 4-Trimethylammoniobutanoate + NADH + H+ (R03283, EC 1.2.1.3). Catalysed by aldehyde dehydrogenase (NAD+): MOJ78_03930, MOJ78_04330.

Name of this pathway: Lysine degradation - Alkalihalobacillus sp. AL-G
KEGG pathway alkg00310
Class: Metabolism > Amino acid metabolism
